Path2Models BMID000000141705: Chlorocyclohexane and chlorobenzene degradation
Organism: Shewanella baltica (strain OS185)
12 reactions and 6 genes.
The model assigns no subsystems; reactions are grouped by the KEGG pathway of their KEGG reaction, so a group may be only a fragment of its pathway. Arrows are two-way because the pipeline did not curate directions.

reaction | equation | compartment | EC | gene rule | PMID
MNXR60298_i: 4-carboxymethylenebut-2-en-4-olide lactonohydrolase | H2O + trans-dienelactone <-> H(+) + maleylacetate | intracellular | 3.1.1.45 | Shew185_0965 or Shew185_3507 or MetaCyc_GJ99_993_MONOMER or MetaCyc_GJ99_3627_MONOMER | -
MNXR10798_i: 4-Carboxymethylenebut-2-en-4-olide lactonohydrolase | H2O + 4-carboxylatomethylenebut-2-en-4-olide <-> H(+) + maleylacetate | intracellular | 3.1.1.45 | Shew185_0965 or Shew185_3507 or MetaCyc_GJ99_993_MONOMER or MetaCyc_GJ99_3627_MONOMER | -
MNXR12857_i: 1,3,4,6-tetrachloro-1,4-cyclohexadiene chlorohydrolase | H2O + (3R,6R)-1,3,4,6-tetrachlorocyclohexa-1,4-diene <-> H(+) + 2,4,5-trichlorocyclohexa-2,5-dien-1-ol + Cl(-) | intracellular | 3.8.1.5 | Shew185_1547 | -
MNXR16047_i: R05370 | H2O + 2,4,5-trichlorocyclohexa-2,5-dien-1-ol <-> H(+) + Cl(-) + 2,5-dichloro-2,5-cyclohexadiene-1,4-diol | intracellular | 3.8.1.5 | Shew185_1547 | -
MNXR12293_i: beta-hexachlorocyclohexane halidohydrolase | H2O + beta-hexachlorocyclohexane <-> H(+) + Cl(-) + beta-2,3,4,5,6-Pentachlorocyclohexanol | intracellular | 3.8.1.5 | Shew185_1547 | -
MNXR12865_i: beta-2,3,4,5,6-Pentachlorocyclohexanol halidohydrolase | H2O + beta-2,3,4,5,6-Pentachlorocyclohexanol <-> H(+) + Cl(-) + beta-2,3,5,6-Tetrachloro-1,4-cyclohexanediol | intracellular | 3.8.1.5 | Shew185_1547 | -
MNXR60296_i: 4-carboxymethylenebut-2-en-4-olide lactonohydrolase | H2O + 2,5-dichloro-trans-dienelactone <-> H(+) + 2,5-dichloro-4-oxohex-2-enedioate(2-) | intracellular | 3.1.1.45 | Shew185_0965 or Shew185_3507 | -
MNXR16163_i: R05511 | H2O + cis-2-chloro-4-carboxylatomethylenebut-2-en-1,4-olide <-> H(+) + 2-chloromaleylacetate | intracellular | 3.1.1.45 | Shew185_0965 or Shew185_3507 | -
MNXR41907_i: Protoanemonin lactonohydrolase | H2O + protoanemonin <-> H(+) + cis-Acetylacrylate | intracellular | 3.1.1.45 | Shew185_0965 or Shew185_3507 | -
MNXR61042_i: R09132 | H(+) + H(+) + NADH(2-) + tetrachlorocatechol <-> (1R,2S)-3,4,5,6-tetrachlorocyclohexa-3,5-diene-1,2-diol + NAD(+) | intracellular | 1.3.1.- | Shew185_4118 | -
MNXR61043_i: R09133 | H(+) + H(+) + NADPH + tetrachlorocatechol <-> NADP(+) + (1R,2S)-3,4,5,6-tetrachlorocyclohexa-3,5-diene-1,2-diol | intracellular | 1.3.1.- | Shew185_4118 | -
MNXR61046_i: 2,3,5-trichlorodienelactone lactonohydrolase | H2O + 2,3,5-Trichlorodienelactone <-> H(+) + 2,3,5-trichloromaleylacetic acid | intracellular | 3.1.1.45 | Shew185_0965 or Shew185_3507 | -

Genes: Shew185_0965, Shew185_3507, MetaCyc_GJ99_993_MONOMER, MetaCyc_GJ99_3627_MONOMER, Shew185_1547, Shew185_4118